One subsystem of Mb_iAF692 (ankueken/network_reduction_by_balanced_complexes), a genome-scale metabolic model of an organism or community that the file does not name: 8 reactions and 8 genes.

1. adenosylhomocysteinase
   S Adenosyl L homocysteine + H2O => Adenosine + L Homocysteine  (cytosol)
   Genes: MBd2147
   Note: PROTEIN_ASSOCIATION: AhcY
PROTEIN_CLASS: 3.3.1.1

2. adenosylhomocysteinase
   Adenosine + L Homocysteine => S Adenosyl L homocysteine + H2O  (cytosol)
   Genes: MBd2147
   Note: PROTEIN_ASSOCIATION: AhcY
PROTEIN_CLASS: 3.3.1.1

3. methionine synthase, EC 2.1.1.13
   5 Methyltetrahydrofolate + L Homocysteine => H + L Methionine + 5 6 7 8 Tetrahydrofolate  (cytosol)
   Genes: MBd3454 or MBd3453
   Note: PROTEIN_ASSOCIATION: MetE
PROTEIN_CLASS: 2.1.1.13

4. methionine adenosyltransferase, EC 2.5.1.6
   ATP + H2O + L Methionine => S Adenosyl L methionine + Phosphate + Diphosphate  (cytosol)
   Genes: MBd2796 or MBd5065
   Note: PROTEIN_ASSOCIATION: MetK
PROTEIN_CLASS: 2.5.1.6

5. methionine g lyase, EC 4.4.1.11
   H2O + L Methionine => 2 Oxobutanoate + Methanethiol + Ammonium  (cytosol)
   Genes: MBd2586
   Note: PROTEIN_ASSOCIATION: Mgl
PROTEIN_CLASS: 4.4.1.11

6. O acetylhomoserine thiol lyase, EC 2.5.1.49
   O Acetyl L homoserine + Hydrogen sulfide => Acetate + H + L Homocysteine  (cytosol)
   Genes: MBd0935
   Note: PROTEIN_ASSOCIATION: MetY
PROTEIN_CLASS: 4.2.99.8

7. homoserine O trans acetylase, EC 2.3.1.31
   Acetyl CoA + L Homoserine => O Acetyl L homoserine + CoA  (cytosol)
   Genes: MBd0936
   Note: PROTEIN_ASSOCIATION: MetA1
PROTEIN_CLASS: 2.3.1.31

8. homoserine O trans acetylase, EC 2.3.1.31
   O Acetyl L homoserine + CoA => Acetyl CoA + L Homoserine  (cytosol)
   Genes: MBd0936
   Note: PROTEIN_ASSOCIATION: MetA1
PROTEIN_CLASS: 2.3.1.31

Genes: MBd2147, MBd0935, MBd0936, MBd2796, MBd5065, MBd2586, MBd3454, MBd3453

Subsystem: Methionine Metabolism